One subsystem of Model Exported from COBRA Toolbox (emilpaulitz/PCM), a genome-scale metabolic model of an organism or community that the file does not name: 10 reactions and 2 genes.

- 2-Succinylbenzoyl-CoA -> H2O, water + 1,4-Dihydroxy-2-naphthoyl-CoA in the chloroplast. 4-(2-carboxyphenyl)-4-oxobutanoyl-CoA dehydratase (cyclizing), no gene assigned. Evidence and GPR from Uniprot or BRENDA
- H2O, water + 1,4-Dihydroxy-2-naphthoyl-CoA -> 4 H+, proton + 1,4-Dihydroxy-2-naphthoate + CoA in the chloroplast. 1,4-dihydroxy-2-naphthoyl-CoA hydrolase, no gene assigned.
- 2 H+, proton + Chorismate -> Isochorismate in the chloroplast. chorismate hydroxymutase, encoded by ATBay_0_1G27690.
- Isochorismate -> 2 H+, proton + Chorismate in the chloroplast. chorismate hydroxymutase (reversible), encoded by ATBay_0_1G27690.
- 2 H+, proton + Chorismate -> Isochorismate in the chloroplast. chorismate hydroxymutase, encoded by ATBay_0_1G67340.
- Isochorismate -> 2 H+, proton + Chorismate in the chloroplast. chorismate hydroxymutase (reversible), encoded by ATBay_0_1G67340.
- 4 H+, proton + 1,4-Dihydroxy-2-naphthoate + CoA -> H2O, water + 1,4-Dihydroxy-2-naphthoyl-CoA in the chloroplast. 1,4-dihydroxy-2-naphthoyl-CoA hydrolase (reversible), no gene assigned.
- alpha-Ketoglutarate, 2-Oxoglutarate + 2 H+, proton + Isochorismate -> 2-Succinyl-5-enolpyruvyl-6-hydroxy-3-cyclohexene-1-carboxylate + CO2, carbon dioxide in the chloroplast. 2-succinyl-5-enolpyruvyl-6-hydroxy-3-cyclohexene-1-carboxylate synthase, no gene assigned. Imported from aragem model, gpr from Uniprot
- 2-Succinyl-5-enolpyruvyl-6-hydroxy-3-cyclohexene-1-carboxylate -> Pyruvate + H+, proton + (1R,6R)-6-Hydroxy-2-succinylcyclohexa-2,4-diene-1-carboxylate in the chloroplast. 2-succinyl-6-hydroxy-2,4-cyclohexadiene-1-carboxylate synthase, no gene assigned. Imported from aragem model, gpr from Uniprot
- (1R,6R)-6-Hydroxy-2-succinylcyclohexa-2,4-diene-1-carboxylate -> H2O, water + 2-Succinylbenzoate in the chloroplast. (1R,6R)-6-hydroxy-2-succinylcyclohexa-2,4-diene-1-carboxylate hydrolyase (2-succinylbenzoate-forming), no gene assigned. Imported from aragem model, gpr from Uniprot

Subsystem: MetaCyc:1,4-dihydroxy-2-naphthoate biosynthesis II (plants)